Reactions with no subsystem in Bacteroides fragilis 1 (metagenomic species pangenome msp_0010) (part 2 of 3)
Subsystem of Gut microbiome atlas model msp_0010, a genome-scale metabolic model of Bacteroides fragilis 1 (metagenomic species pangenome msp_0010). It holds 592 reactions.

182. isotetradecanoyl-CDPdiacylglycerol:sn-glycerol-3-phosphate 3-phosphatidyltransferase, EC 2.7.8.5
   Glycerol-3-phosphate + CDP-1,2-diisotetradecanoylglycerol → CMP + Diisotetradecanoylphosphatidylglycerophosphate  (cytosol)

183. isotetradecanoyl-Phosphatidylglycerophosphate phosphohydrolase, EC 3.1.3.27
   H2O + Diisotetradecanoylphosphatidylglycerophosphate → Phosphate + H+ + Diisotetradecanoylphosphatidylglycerol  (cytosol)

184. isopentadecanoyl-phosphatidate cytidylyltransferase, EC 2.7.7.41
   CTP + 1,2-diisopentadecanoyl-sn-glycerol 3-phosphate ⇌ PPi + CDP-1,2-diisopentadecanoylglycerol  (cytosol)

185. isopentadecanoyl-CDPdiacylglycerol-serine O-phosphatidyltransferase, EC 2.7.8.8
   L-Serine + CDP-1,2-diisopentadecanoylglycerol → CMP + H+ + Diisopentadecanoylphosphatidylserine  (cytosol)

186. isopentadecanoyl-CDPdiacylglycerol:sn-glycerol-3-phosphate 3-phosphatidyltransferase, EC 2.7.8.5
   Glycerol-3-phosphate + CDP-1,2-diisopentadecanoylglycerol → CMP + Diisopentadecanoylphosphatidylglycerophosphate  (cytosol)

187. isopentadecanoyl-Phosphatidylglycerophosphate phosphohydrolase, EC 3.1.3.27
   H2O + Diisopentadecanoylphosphatidylglycerophosphate → Phosphate + H+ + Diisopentadecanoylphosphatidylglycerol  (cytosol)

188. anteisopentadecanoyl-phosphatidate cytidylyltransferase, EC 2.7.7.41
   CTP + 1,2-dianteisopentadecanoyl-sn-glycerol 3-phosphate ⇌ PPi + CDP-1,2-dianteisopentadecanoylglycerol  (cytosol)

189. anteisopentadecanoyl-CDPdiacylglycerol-serine O-phosphatidyltransferase, EC 2.7.8.8
   L-Serine + CDP-1,2-dianteisopentadecanoylglycerol → CMP + H+ + Dianteisopentadecanoylphosphatidylserine  (cytosol)

190. anteisopentadecanoyl-CDPdiacylglycerol:sn-glycerol-3-phosphate 3-phosphatidyltransferase, EC 2.7.8.5
   Glycerol-3-phosphate + CDP-1,2-dianteisopentadecanoylglycerol → CMP + Dianteisopentadecanoylphosphatidylglycerophosphate  (cytosol)

191. anteisopentadecanoyl-Phosphatidylglycerophosphate phosphohydrolase, EC 3.1.3.27
   H2O + Dianteisopentadecanoylphosphatidylglycerophosphate → Phosphate + H+ + Dianteisopentadecanoylphosphatidylglycerol  (cytosol)

192. isohexadecanoyl-phosphatidate cytidylyltransferase, EC 2.7.7.41
   CTP + 1,2-diisohexadecanoyl-sn-glycerol 3-phosphate ⇌ PPi + CDP-1,2-diisohexadecanoylglycerol  (cytosol)

193. isohexadecanoyl-CDPdiacylglycerol-serine O-phosphatidyltransferase, EC 2.7.8.8
   L-Serine + CDP-1,2-diisohexadecanoylglycerol → CMP + H+ + Diisohexadecanoylphosphatidylserine  (cytosol)

194. isohexadecanoyl-CDPdiacylglycerol:sn-glycerol-3-phosphate 3-phosphatidyltransferase, EC 2.7.8.5
   Glycerol-3-phosphate + CDP-1,2-diisohexadecanoylglycerol → CMP + Diisohexadecanoylphosphatidylglycerophosphate  (cytosol)

195. isohexadecanoyl-Phosphatidylglycerophosphate phosphohydrolase, EC 3.1.3.27
   H2O + Diisohexadecanoylphosphatidylglycerophosphate → Phosphate + H+ + Diisohexadecanoylphosphatidylglycerol  (cytosol)

196. D-xylulose-5-phosphate:thiamin diphosphate, EC 2.2.1.1, 2.2.1.3
   TPP + D-Xylulose5-phosphate ⇌ Glyceraldehyde3-phosphate + 2-(1,2-Dihydroxyethyl)-TPP  (cytosol)

197. D-Sedoheptulose-7-phosphate:thiamin diphosphate, EC 2.2.1.1
   TPP + Sedoheptulose7-phosphate ⇌ ribose-5-phosphate + 2-(1,2-Dihydroxyethyl)-TPP  (cytosol)

198. thiamin diphosphatase, extracellular, EC 3.1.3.2
   2 H2O + TPP → 2 Phosphate + 2 H+ + Thiamin  (cytosol)

199. Acetyl-CoA:glycine C-acetyltransferase, EC 2.3.1.29
   CoA + 2-Amino-acetoacetate → Acetyl-CoA + Glycine  (cytosol)

200. Glycodeoxycholate amidohydrolase, EC 3.5.1.24
   H2O + Glycodeoxycholate ⇌ Glycine + Deoxycholate  (cytosol)

201. Chenodeoxyglycocholoyl-CoA:glycine N-choloyltransferase, EC 2.3.1.65
   Glycine + Chenodeoxyglycocholoyl-CoA → CoA + H+ + Chenodeoxyglycocholate  (cytosol)

202. aminopeptidase (pro-gly), EC 3.4.11.2
   H2O + L-Prolinylglycine ⇌ Glycine + L-Proline  (cytosol)

203. thiazole phosphate synthesis (xylulose 5-phosphate), yeast-specific
   Glycine + H+ + L-Cysteine + D-Xylulose5-phosphate + O-Acetyl-L-homoserine → 3 H2O + CO2 + NH3 + Pyruvate + Acetate + GABA + 4-Methyl-5--2-phosphoethyl-thiazole  (cytosol)

204. proline oxidase, EC 1.5.1.2
   L-Proline + Ubiquinone-8 → H+ + 1-Pyrroline-5-carboxylate + Ubiquinol-8  (cytosol)

205. Taurodeoxycholate amidohydrolase, EC 3.5.1.24
   H2O + Taurodeoxycholate ⇌ Taurine + Deoxycholate  (cytosol)

206. trans-1,2-dihydrobenzene-1,2-diol:NADP+ oxidoreductase, EC 1.3.1.20
   NADP + trans-1,2-Dihydrobenzene-1,2-diol → NADPH + H+ + Catechol  (cytosol)

207. 6-Phospho-beta-D-glucosyl-(1,4)-D-gluxose glucohydrolase, EC 3.2.1.86
   H2O + cellobiose 6-phoshate → D-Glucose + D-glucose-6-phosphate  (cytosol)

208. xylose isomerase, EC 5.3.1.5
   D-Glucose ⇌ D-Fructose  (cytosol)

209. ATP:D-fructose 6-phosphotransferase, EC 2.7.1.1, 2.7.1.4
   ATP + D-Fructose → ADP + D-fructose-6-phosphate  (cytosol)

210. Amylomaltase (maltohexaose), EC 2.4.1.25
   Maltose + Maltohexaose ⇌ D-Glucose + Maltoheptaose  (cytosol)

211. Glucokinase, EC 2.7.1.2
   ATP + D-Glucose → ADP + beta-D-Glucose 6-phosphate  (cytosol)

212. beta-glucosidase (methyl-alpha-D-glucoside), EC 3.2.1.21
   H2O + alpha-Methyl-D-glucoside ⇌ D-Glucose + Methanol  (cytosol)

213. beta-glucosidase, EC 3.2.1.21
   H2O + beta-Methylglucoside ⇌ D-Glucose + Methanol  (cytosol)

214. Hydorogen-peroxide:hydrogen-peroxide oxidoreductase, EC 1.11.1.6, 1.11.1.7
   H2O2 + Methanol → 2 H2O + Formaldehyde  (cytosol)

215. Protein-L-glutamate-O4-methyl-ester acylhydrolase, EC 3.1.1.61
   H2O + Protein glutamate methyl ester ⇌ H+ + Methanol + Protein glutamate  (cytosol)

216. S-Adenosyl-L-methionine:protein-L-glutamate O-methyltransferase, EC 2.1.1.80
   S-Adenosyl-L-methionine + Protein glutamate → S-Adenosyl-homocysteine + Protein glutamate methyl ester  (cytosol)

217. Glycerophosphodiester glycerophosphohydrolase, EC 3.1.4.46
   H2O + Glycerophosphodiester → Alcohol + Glycerol-3-phosphate  (cytosol)

218. thiol-containing-reductant:hydroperoxide oxidoreductase, EC 1.11.1.15
   H2O + Alcohol + R-S-S-R → 2 RSH + ROOH  (cytosol)

219. thiol-containing-reductant:hydroperoxide oxidoreductase, EC 1.11.1.15
   2 RSH + ROOH ⇌ H2O + ROH + R-S-S-R  (cytosol)

220. glycerol-3-phosphate acyltransferase (C12:0), EC 2.3.1.15
   Glycerol-3-phosphate + Dodecanoyl-ACP → ACP + 1-dodecanoyl-sn-glycerol 3-phosphate  (cytosol)

221. 1-tetradecanoyl-sn-glycerol 3-phosphate O-acyltransferase (n-C12:0), EC 2.3.1.51
   Dodecanoyl-ACP + 1-dodecanoyl-sn-glycerol 3-phosphate → ACP + 1,2-didodecanoyl-sn-glycerol 3-phosphate  (cytosol)

222. Phosphatidate phosphatase (n-C12:0), EC 3.1.3.4
   H2O + 1,2-didodecanoyl-sn-glycerol 3-phosphate → Phosphate + H+ + 1,2-Diacyl-sn-glycerol didodecanoyl  (cytosol)

223. diacylglycerol kinase (n-C12:0), EC 2.7.1.107
   ATP + 1,2-Diacyl-sn-glycerol didodecanoyl → ADP + 1,2-didodecanoyl-sn-glycerol 3-phosphate  (cytosol)

224. Phospholipase A2 (phosphatidate, n-C12:0) (periplasm), EC 3.1.1.4
   H2O + 1,2-didodecanoyl-sn-glycerol 3-phosphate → H+ + ddca + 1-dodecanoyl-sn-glycerol 3-phosphate  (cytosol)

225. glycerol-3-phosphate acyltransferase (C14:0), EC 2.3.1.15
   Glycerol-3-phosphate + Myristoyl-ACP → ACP + 1-tetradecanoyl-sn-glycerol 3-phosphate  (cytosol)

226. 1-tetradecanoyl-sn-glycerol 3-phosphate O-acyltransferase (n-C14:0), EC 2.3.1.51
   Myristoyl-ACP + 1-tetradecanoyl-sn-glycerol 3-phosphate → ACP + 1,2-ditetradecanoyl-sn-glycerol 3-phosphate  (cytosol)

227. Phosphatidate phosphatase (n-C14:0), EC 3.1.3.4
   H2O + 1,2-ditetradecanoyl-sn-glycerol 3-phosphate → Phosphate + H+ + 1,2-Diacyl-sn-glycerol ditetradecanoyl  (cytosol)

228. diacylglycerol kinase (n-C14:0), EC 2.7.1.107
   ATP + 1,2-Diacyl-sn-glycerol ditetradecanoyl → ADP + 1,2-ditetradecanoyl-sn-glycerol 3-phosphate  (cytosol)

229. Phospholipase A2 (phosphatidate, n-C14:0) (periplasm), EC 3.1.1.4
   H2O + 1,2-ditetradecanoyl-sn-glycerol 3-phosphate → H+ + Myristic acid + 1-tetradecanoyl-sn-glycerol 3-phosphate  (cytosol)

230. myristoyl-1-acylglycerol-3-phosphate O-acyltransferase, EC 2.3.1.51
   Myristoyl-CoA + 1-tetradecanoyl-sn-glycerol 3-phosphate → CoA + 1,2-ditetradecanoyl-sn-glycerol 3-phosphate  (cytosol)

231. glycerol-3-phosphate acyltransferase (C16:0), EC 2.3.1.15
   Glycerol-3-phosphate + Palmitoyl-ACP → ACP + 1-hexadecanoyl-sn-glycerol 3-phosphate  (cytosol)

232. 1-hexadecanoyl-sn-glycerol 3-phosphate O-acyltransferase (n-C16:0), EC 2.3.1.51
   Palmitoyl-ACP + 1-hexadecanoyl-sn-glycerol 3-phosphate → ACP + 1,2-dihexadecanoyl-sn-glycerol 3-phosphate  (cytosol)

233. Phosphatidate phosphatase (n-C16:0), EC 3.1.3.4
   H2O + 1,2-dihexadecanoyl-sn-glycerol 3-phosphate → Phosphate + H+ + 1,2-Diacyl-sn-glycerol dihexadecanoyl  (cytosol)

234. diacylglycerol kinase (n-C16:0), EC 2.7.1.107
   ATP + 1,2-Diacyl-sn-glycerol dihexadecanoyl → ADP + 1,2-dihexadecanoyl-sn-glycerol 3-phosphate  (cytosol)

235. Phospholipase A2 (phosphatidate, n-C16:0) (periplasm), EC 3.1.1.4
   H2O + 1,2-dihexadecanoyl-sn-glycerol 3-phosphate → H+ + Palmitate + 1-hexadecanoyl-sn-glycerol 3-phosphate  (cytosol)

236. palmitoyl-1-acylglycerol-3-phosphate O-acyltransferase, EC 2.3.1.51
   Palmitoyl-CoA + 1-hexadecanoyl-sn-glycerol 3-phosphate → CoA + 1,2-dihexadecanoyl-sn-glycerol 3-phosphate  (cytosol)

237. glycerol-3-phosphate acyltransferase (C16:1), EC 2.3.1.15
   Glycerol-3-phosphate + Hexadecenoyl-ACP → ACP + 1-hexadec-9-enoyl-sn-glycerol 3-phosphate  (cytosol)

238. 1-hexadec-7-enoyl-sn-glycerol 3-phosphate O-acyltransferase (n-C16:1), EC 2.3.1.51
   Hexadecenoyl-ACP + 1-hexadec-9-enoyl-sn-glycerol 3-phosphate → ACP + 1,2-dihexadec-9-enoyl-sn-glycerol 3-phosphate  (cytosol)

239. Phosphatidate phosphatase (n-C16:1), EC 3.1.3.4
   H2O + 1,2-dihexadec-9-enoyl-sn-glycerol 3-phosphate → Phosphate + H+ + 1,2-Diacyl-sn-glycerol dihexadec-9-enoyl  (cytosol)

240. diacylglycerol kinase (n-C16:1), EC 2.7.1.107
   ATP + 1,2-Diacyl-sn-glycerol dihexadec-9-enoyl → ADP + 1,2-dihexadec-9-enoyl-sn-glycerol 3-phosphate  (cytosol)

241. Phospholipase A2 (phosphatidate, n-C16:1) (periplasm), EC 3.1.1.4
   H2O + 1,2-dihexadec-9-enoyl-sn-glycerol 3-phosphate → H+ + hexadecenoate + 1-hexadec-9-enoyl-sn-glycerol 3-phosphate  (cytosol)

242. glycerol-3-phosphate acyltransferase (C18:0), EC 2.3.1.15
   Glycerol-3-phosphate + Octadecanoyl-ACP → ACP + 1-octadecanoyl-sn-glycerol 3-phosphate  (cytosol)

243. palmitoyl-glycerol-3-phosphate O-acyltransferase, EC 2.3.1.15
   Glycerol-3-phosphate + Palmitoyl-CoA → CoA + 1-hexadecanoyl-sn-glycerol 3-phosphate  (cytosol)

244. myristoyl-glycerol-3-phosphate O-acyltransferase, EC 2.3.1.15
   Glycerol-3-phosphate + Myristoyl-CoA → CoA + 1-tetradecanoyl-sn-glycerol 3-phosphate  (cytosol)

245. isoheptadecanoyl-glycerol-3-phosphate O-acyltransferase, EC 2.3.1.15
   Glycerol-3-phosphate + fa11coa → CoA + 1-isoheptadecanoyl-sn-glycerol 3-phosphate  (cytosol)

246. isoheptadecanoyl-1-acylglycerol-3-phosphate O-acyltransferase, EC 2.3.1.51
   fa11coa + 1-isoheptadecanoyl-sn-glycerol 3-phosphate → CoA + 1,2-diisoheptadecanoyl-sn-glycerol 3-phosphate  (cytosol)

247. isoheptadecanoyl-phosphatidic acid phosphatase, EC 3.1.3.4
   H2O + 1,2-diisoheptadecanoyl-sn-glycerol 3-phosphate → Phosphate + H+ + 1,2-Diisoheptadecanoyl-sn-glycerol  (cytosol)

248. isoheptadecanoyl-Diacylglycerol kinase, EC 2.7.1.107
   ATP + 1,2-Diisoheptadecanoyl-sn-glycerol → ADP + 1,2-diisoheptadecanoyl-sn-glycerol 3-phosphate  (cytosol)

249. anteisoheptadecanoyl-glycerol-3-phosphate O-acyltransferase, EC 2.3.1.15
   Glycerol-3-phosphate + fa12coa → CoA + 1-anteisoheptadecanoyl-sn-glycerol 3-phosphate  (cytosol)

250. anteisoheptadecanoyl-1-acylglycerol-3-phosphate O-acyltransferase, EC 2.3.1.51
   fa12coa + 1-anteisoheptadecanoyl-sn-glycerol 3-phosphate → CoA + 1,2-dianteisoheptadecanoyl-sn-glycerol 3-phosphate  (cytosol)

251. anteisoheptadecanoyl-phosphatidic acid phosphatase, EC 3.1.3.4
   H2O + 1,2-dianteisoheptadecanoyl-sn-glycerol 3-phosphate → Phosphate + H+ + 1,2-Dianteisoheptadecanoyl-sn-glycerol  (cytosol)

252. anteisoheptadecanoyl-Diacylglycerol kinase, EC 2.7.1.107
   ATP + 1,2-Dianteisoheptadecanoyl-sn-glycerol → ADP + 1,2-dianteisoheptadecanoyl-sn-glycerol 3-phosphate  (cytosol)

253. isotetradecanoyl-glycerol-3-phosphate O-acyltransferase, EC 2.3.1.15
   Glycerol-3-phosphate + fa1coa → CoA + 1-isotetradecanoyl-sn-glycerol 3-phosphate  (cytosol)

254. isotetradecanoyl-1-acylglycerol-3-phosphate O-acyltransferase, EC 2.3.1.51
   fa1coa + 1-isotetradecanoyl-sn-glycerol 3-phosphate → CoA + 1,2-diisotetradecanoyl-sn-glycerol 3-phosphate  (cytosol)

255. isotetradecanoyl-phosphatidic acid phosphatase, EC 3.1.3.4
   H2O + 1,2-diisotetradecanoyl-sn-glycerol 3-phosphate → Phosphate + H+ + 1,2-Diisotetradecanoyl-sn-glycerol  (cytosol)

256. isotetradecanoyl-Diacylglycerol kinase, EC 2.7.1.107
   ATP + 1,2-Diisotetradecanoyl-sn-glycerol → ADP + 1,2-diisotetradecanoyl-sn-glycerol 3-phosphate  (cytosol)

257. isopentadecanoyl-glycerol-3-phosphate O-acyltransferase, EC 2.3.1.15
   Glycerol-3-phosphate + fa3coa → CoA + 1-isopentadecanoyl-sn-glycerol 3-phosphate  (cytosol)

258. isopentadecanoyl-1-acylglycerol-3-phosphate O-acyltransferase, EC 2.3.1.51
   fa3coa + 1-isopentadecanoyl-sn-glycerol 3-phosphate → CoA + 1,2-diisopentadecanoyl-sn-glycerol 3-phosphate  (cytosol)

259. isopentadecanoyl-phosphatidic acid phosphatase, EC 3.1.3.4
   H2O + 1,2-diisopentadecanoyl-sn-glycerol 3-phosphate → Phosphate + H+ + 1,2-Diisopentadecanoyl-sn-glycerol  (cytosol)

260. isopentadecanoyl-Diacylglycerol kinase, EC 2.7.1.107
   ATP + 1,2-Diisopentadecanoyl-sn-glycerol → ADP + 1,2-diisopentadecanoyl-sn-glycerol 3-phosphate  (cytosol)

261. anteisopentadecanoyl-glycerol-3-phosphate O-acyltransferase, EC 2.3.1.15
   Glycerol-3-phosphate + fa4coa → CoA + 1-anteisopentadecanoyl-sn-glycerol 3-phosphate  (cytosol)

262. anteisopentadecanoyl-1-acylglycerol-3-phosphate O-acyltransferase, EC 2.3.1.51
   fa4coa + 1-anteisopentadecanoyl-sn-glycerol 3-phosphate → CoA + 1,2-dianteisopentadecanoyl-sn-glycerol 3-phosphate  (cytosol)

263. anteisopentadecanoyl-phosphatidic acid phosphatase, EC 3.1.3.4
   H2O + 1,2-dianteisopentadecanoyl-sn-glycerol 3-phosphate → Phosphate + H+ + 1,2-Dianteisopentadecanoyl-sn-glycerol  (cytosol)

264. anteisopentadecanoyl-Diacylglycerol kinase, EC 2.7.1.107
   ATP + 1,2-Dianteisopentadecanoyl-sn-glycerol → ADP + 1,2-dianteisopentadecanoyl-sn-glycerol 3-phosphate  (cytosol)

265. isohexadecanoyl-glycerol-3-phosphate O-acyltransferase, EC 2.3.1.15
   Glycerol-3-phosphate + fa6coa → CoA + 1-isohexadecanoyl-sn-glycerol 3-phosphate  (cytosol)

266. isohexadecanoyl-1-acylglycerol-3-phosphate O-acyltransferase, EC 2.3.1.51
   fa6coa + 1-isohexadecanoyl-sn-glycerol 3-phosphate → CoA + 1,2-diisohexadecanoyl-sn-glycerol 3-phosphate  (cytosol)

267. isohexadecanoyl-phosphatidic acid phosphatase, EC 3.1.3.4
   H2O + 1,2-diisohexadecanoyl-sn-glycerol 3-phosphate → Phosphate + H+ + 1,2-Diisohexadecanoyl-sn-glycerol  (cytosol)

268. isohexadecanoyl-Diacylglycerol kinase, EC 2.7.1.107
   ATP + 1,2-Diisohexadecanoyl-sn-glycerol → ADP + 1,2-diisohexadecanoyl-sn-glycerol 3-phosphate  (cytosol)

269. Glycerone phosphate phosphohydrolase (alkaline optimum), EC 3.1.3.1
   H2O + Glycerone-phosphate → Phosphate + H+ + Glycerone  (cytosol)

270. Dethiobiotin:sulfur sulfurtransferase, EC 2.8.1.6
   2 S + Dethiobiotin → BIOT + H2S  (cytosol)

271. Biotin:apo-[acetyl-CoA:carbondioxide ligase (ADP-forming)] ligase, EC 6.3.4.15
   ATP + H+ + BIOT + Apo-[acetyl-CoA carboxylase] → PPi + AMP + Holo-[acetyl-CoA carboxylase]  (cytosol)

272. protein N6-(octanoyl)lysine:sulfur sulfurtransferase, EC 2.8.1.8
   2 S-Adenosyl-L-methionine + 2 H2S + Protein N6-(octanoyl)lysine → 2 L-Methionine + 2 5'-Deoxyadenosine + Protein N6-(lipoyl)lysine  (cytosol)

273. Formate acetyltransferase-glycine, EC 1.97.1.4
   S-Adenosyl-L-methionine + Dihydroflavodoxin + [Formate C-acetyltransferase]-glycine ⇌ L-Methionine + 5'-Deoxyadenosine + Flavodoxin semiquinone + [Formate C-acetyltransferase]-glycin-2-yl radical  (cytosol)

274. L-methionine:thioredoxin-disulfide S-oxidoreductase, EC 1.8.4.11, 1.8.4.13
   H2O + L-Methionine + trdox ⇌ trdrd + L-Methionine (S)-S-oxide  (cytosol)

275. APSPTi, EC 1.8.4.10
   APS + trdrd → AMP + Sulfite + trdox  (cytosol)

276. peptide-L-methionine:thioredoxin-disulfide S-oxidoreductase, EC 1.8.4.11
   H2O + trdox + Peptide-L-methionine ⇌ trdrd + Peptide-L-methionine (S)-S-oxide  (cytosol)

277. cysteine synthase (Thiosulfate), EC 4.2.99.8, 2.5.1.47, 2.5.1.49
   H2S2O3 + O-Acetyl-L-serine + trdrd → Acetate + Sulfite + L-Cysteine + trdox  (cytosol)

278. O-Succinyl-L-homoserine succinate-lyase (adding cysteine), EC 2.5.1.48, 4.2.99.9
   Succinate + Cystathionine ⇌ L-Cysteine + O-Succinyl-L-homoserine  (cytosol)

279. peptide-methionine:thioredoxin-disulfide S-oxidoreductase, EC 1.8.4.12
   H2O + trdox + Peptide-L-methionine ⇌ trdrd + Peptide-L-methionine (R)-S-oxide  (cytosol)

280. 2'-Deoxyribonucleoside diphosphate:oxidized-thioredoxin, EC 1.17.4.1
   trdrd + Ribonucleoside diphosphate → H2O + 2'-Deoxyribonucleoside diphosphate + trdox  (cytosol)

281. L-methionine:thioredoxin-disulfide S-oxidoreductase [L-methionine, EC 1.8.4.14
   H2O + L-Methionine + trdox ⇌ trdrd + L-Methionine (R)-S-oxide  (cytosol)

282. 2'-Deoxyribonucleoside triphosphate:oxydized-thioredoxin, EC 1.17.4.2
   Ribonucleoside triphosphate + trdrd → H2O + 2'-Deoxyribonucleoside triphosphate + trdox  (cytosol)

283. D-Galactose:NAD+ 1-oxidoreductase, EC 1.1.1.21
   NADH + Dulcose → NAD + 3 H+ + Galactose  (cytosol)

284. D-Galactose:oxygen 6-oxidoreductase, EC 1.1.3.9
   O2 + Galactose → H2O2 + D-galacto-Hexodialdose  (cytosol)

285. aldose-1-epimerase, EC 5.1.3.3
   beta D-Galactose ⇌ Galactose  (cytosol)

286. D-Galactose:NADP+ 1-oxidoreductase, EC 1.1.1.21
   NADPH + Dulcose → NADP + 3 H+ + Galactose  (cytosol)

287. sn-Glycero-3-phospho-1-inositol glycerophosphohydrolase, EC 3.1.4.44, 3.1.4.46
   H2O + sn-glycero-3-Phospho-1-inositol → Glycerol-3-phosphate + L-Inositol  (cytosol)

288. Phenol sulfate sulfohydrolase, EC 3.1.6.1
   H2O + Arylsulfate → Sulfate + H+ + Phenol  (cytosol)

289. Sulfate adenyltransferase, EC 2.7.7.4
   H2O + ATP + GTP + Sulfate → Phosphate + PPi + GDP + APS  (cytosol)

290. S-(5-deoxy-D-ribos-5-yl)-L-homocysteine homocysteine-lyase, EC 4.4.1.21
   H2O + S-Ribosylhomocysteine → D-Ribose + Homocysteine  (cytosol)

291. citrate hydro-lyase, EC 4.2.1.3
   Citrate ⇌ Isocitrate  (cytosol)

292. Cellobiose 2-epimerase, EC 5.1.3.11
   CELB ⇌ D-Glucosyl-D-mannose  (cytosol)

293. alpha-D-Glucosiduronate glucuronohydrolase, EC 3.2.1.139
   H2O + alpha-D-Glucuronoside → Alcohol + Glucuronate  (cytosol)

294. Bilirubin beta-diglucuronide glucuronosohydrolase, EC 1.-.-.-, 3.2.1.31
   2 H2O + 6 H+ + Bilirubin-bisglucuronoside + Donor ⇌ 2 Glucuronate + D-Urobilinogen + Oxidized donor  (cytosol)

295. D-Arabinose:NAD+ 1-oxidoreductase, EC 1.1.1.116, 1.1.1.117
   NAD + D-Arabinose → NADH + H+ + D-Arabinono-1,4-lactone  (cytosol)

296. Lactose 6-phosphate galactohydrolase, EC 3.2.1.23
   H2O + Lactose-6-phosphate → Phosphate + H+ + LACT  (cytosol)

297. Lactose galactohydrolase, EC 3.2.1.108, 3.2.1.23
   H2O + LACT → D-Glucose + Galactose  (cytosol)

298. N-Acyl-O-acetylneuraminate O-acetylesterase, EC 3.1.1.53
   H2O + N-Acetyl-O-acetylneuraminate → Acetate + H+ + Neu5Ac  (cytosol)

299. N-Sulfo-D-glucosamine sulfohydrolase, EC 3.10.1.1
   H2O + N-Sulfo-D-glucosamine → Sulfate + GLUM  (cytosol)

300. Pyrimidine-5'-nucleotide phosphoribo(deoxyribo)hydrolase, EC 3.2.2.10
   H2O + Pyrimidine 5'-nucleotide → 3 H+ + ribose-5-phosphate + Pyrimidine  (cytosol)

301. Purine nucleoside:orthophosphate ribosyltransferase, EC 2.4.2.1
   Phosphate + H+ + Nebularine ⇌ Purine + Ribose 1-phosphate  (cytosol)

302. Shikimate:NADP+ 5-oxidoreductase, EC 1.1.1.25
   NADPH + H+ + 5-Dehydroshikimate → NADP + Shikimate  (cytosol)

303. Citramalyl-CoA hydro-lyase, EC 4.2.1.56
   Citramalyl-CoA ⇌ H2O + Itaconyl-CoA  (cytosol)

304. Lactaldehyde:NAD+ 1-oxidoreductase, EC 1.1.1.21
   NADH + H+ + 2-Oxopropanal → NAD + Lactaldehyde  (cytosol)

305. Propane-1,2-diol:NAD+ 1-oxidoreductase, EC 1.1.1.21
   NADPH + H+ + Lactaldehyde → NADP + 1,2-Propanediol  (cytosol)

306. Cyclopentanol:NAD+ oxidoreductase, EC 1.1.1.163
   NADH + H+ + Cyclopentanone → NAD + Cyclopentanol  (cytosol)

307. 5beta-Cholestan-3-one:NADP+ 4,5-oxidoreductase, EC 1.3.1.3
   NADPH + H+ + Cholestenone → NADP + Coprostan-3-one  (cytosol)

308. 5alpha-cholestan-3-one:NADP+ delta7-oxidoreductase, EC 1.3.1.22
   NADPH + H+ + Cholestenone → NADP + 5alpha-Cholestan-3-one  (cytosol)

309. Hydorogen-peroxide:hydrogen-peroxide oxidoreductase, EC 1.11.1.6
   3 O2 + 2 3-Hydroxyanthranilate → 3 H2O2 + Cinnavalininate  (cytosol)

310. ATP:D-hexose 6-phosphotransferase, EC 2.7.1.1
   ATP + D-Hexose → ADP + D-Hexose 6-phosphate  (cytosol)

311. D-O-Phosphoserine phosphohydrolase, EC 3.1.3.3
   H2O + D-O-Phosphoserine → Phosphate + H+ + D-Serine  (cytosol)

312. 2-Propyn-1-al:NAD+ oxidoreductase, EC 1.2.1.3
   H2O + NAD + 2-Propyn-1-al → NADH + 2 H+ + Propynoate  (cytosol)

313. dTDPglucose 4-epimerase, EC 5.1.3.2
   dTDPglucose ⇌ dTDP-galactose  (cytosol)

314. 2-Acetolactate methylmutase, EC 5.4.99.3, 1.1.1.86
   2-Oxo-3-hydroxyisovalerate → ALCTT  (cytosol)

315. 3'-Ribonucleotide phosphohydrolase, EC 3.1.3.6
   H2O + 3'-Ribonucleotide → Phosphate + H+ + Ribonucleoside  (cytosol)

316. Nucleoside-2',3'-cyclic-phosphate 3'-nucleotidohydrolase, EC 3.1.4.16
   H2O + 2',3'-Cyclic nucleotide → Nucleoside 3'-phosphate  (cytosol)

317. Hydrogen selenide:NADP+ oxidoreductase, EC 1.8.1.2
   4 NADPH + 2 H+ + Selenite → 3 H2O + 4 NADP + Selenide  (cytosol)

318. Galactosylglycerol galactohydrolase, EC 3.2.1.23
   H2O + Galactosylglycerol → Glycerol + Galactose  (cytosol)

319. Glycerol hydro-lyase, EC 4.2.1.30
   Glycerol → H2O + Lactaldehyde  (cytosol)

320. (S,S)-Butane-2,3-diol:NAD+ oxidoreductase, EC 1.1.1.76
   NAD + (S,S)-2,3-Butanediol ⇌ NADH + H+ + (S)-Acetoin  (cytosol)

321. Digalactosylceramide galactohydrolase, EC 3.2.1.22
   H2O + Digalactosylceramide → Galactose + Cerebroside  (cytosol)

322. L-Glutaminyl-peptide gamma-gluramyltransferase (cyclizing), EC 2.3.2.5
   H+ + L-Glutaminyl-peptide → NH3 + 5-Oxoprolyl-peptide  (cytosol)

323. N-Acetylmuramoyl-Ala amidohydrolase, EC 3.5.1.28
   H2O + N-Acetylmuramoyl-Ala ⇌ L-Alanine + N-Acetyl-D-muramoate  (cytosol)

324. N-Acetylmuramoyl-Ala amidohydrolase, EC 3.5.1.28
   H2O + N-Acetylmuramoyl-Ala ⇌ L-Alanine + N-Acetylmuramate  (cytosol)

325. O-Succinylbenzoyl-CoA 1,4-dihydroxy-2-naphthoate-lyase, EC 4.1.3.36
   Succinylbenzoyl-CoA → CoA + 1-4-Dihydroxy-2-naphthoate  (cytosol)

326. Trihexosylceramide N-acetylhexosaminohydrolase, EC 3.2.1.52
   H2O + Globoside → N-Acetyl-D-chondrosamine + Trihexosylceramide  (cytosol)

327. 3-Phospho-D-erythronate hydro-lyase, EC 4.2.1.11
   3-Phospho-D-erythronate ⇌ H2O + Phosphoenol-4-deoxy-3-tetrulosonate  (cytosol)

328. (S)-4-Amino-5-oxopentanoate:NADP+ 5-oxidoreductase, EC 1.2.1.41
   NADP + Phosphate + L-Glutamate1-semialdehyde ⇌ NADPH + L-Glutamyl 1-phosphate  (cytosol)

329. Androstan-3alpha,17beta-diol:NAD+ oxidoreductase, EC 1.1.1.53
   NADH + H+ + Androstanolone → NAD + Androstan-3alpha,17beta-diol  (cytosol)

330. UDPgalactose:beta-D-galactosyl-1,4-N-acetyl-D-glucosamine, EC 2.4.1.87
   UDP-galactose + N-Acetyllactosamine ⇌ UDP + alpha-D-Galactosyl-1,3-beta-D-galactosyl-1,4-N-acetyl-D-glucosamine  (cytosol)

331. rxn03129, EC 1.3.99.-
   FADH2 + 3alpha,7alpha-Dihydroxy-5beta-cholest-24-enoyl-CoA → FAD + 3alpha,7alpha-Dihydroxy-5beta-cholestanoyl-CoA  (cytosol)

332. rxn03148, EC 1.3.99.-
   FADH2 + 3alpha,7alpha,12alpha-Trihydroxy-5beta-cholest-24-enoyl-CoA → FAD + 3alpha,7alpha,12alpha-Trihydroxy-5beta-cholestanoyl-CoA  (cytosol)

333. UDPgalactose:beta-D-galactosyl-beta-1,4-N-acetyl-D-glucosaminyl-, EC 2.4.1.87
   UDP-galactose + beta-D-Galactosyl-beta-1,4-N-acetyl-D-glucosaminylglycopeptide ⇌ UDP + alpha-D-Galactosyl-1,3-D-galactosylbeta-1,4-N-acetyglucosaminyl- glycopeptide  (cytosol)

334. ATP:L-methione S-adenosyltransferase, EC 2.5.1.6
   H2O + ATP + Selenomethionine ⇌ Phosphate + PPi + Se-Adenosylselenomethionine  (cytosol)

335. dTDP-6-deoxy-L-mannose:NADP+ 4-oxidoreductase, EC 1.1.1.133
   NADPH + H+ + GDP-4-oxo-L-rhamnose → NADP + GDP-L-rhamnose  (cytosol)

336. rxn03282, EC 1.1.1.1
   NAD + 5beta-Cholestane-3alpha,7alpha,26-triol ⇌ NADH + H+ + 3alpha,7alpha-Dihydroxy-5beta-cholestan-26-al  (cytosol)

337. 3alpha,7alpha-Dihydroxy-5beta-cholestan-26-al:NAD+ oxidoreductase, EC 1.2.1.3
   H2O + NAD + 3alpha,7alpha-Dihydroxy-5beta-cholestan-26-al → NADH + 2 H+ + 3alpha,7alpha-Dihydroxy-5beta-cholestanate  (cytosol)

338. ATP:adenylylsulfate 3'-phosphotransferase, EC 2.7.1.25
   ATP + Adenylylselenate ⇌ ADP + H+ + 3'-Phosphoadenylylselenate  (cytosol)

339. Se-Adenosylselenohomocysteine hydrolase, EC 3.3.1.1
   H2O + Se-Adenosylselenohomocysteine ⇌ Adenosine + Selenohomocysteine  (cytosol)

340. Bilirubin beta-diglucuronide glucuronosohydrolase, EC 3.2.1.31
   2 H2O + 4 H+ + Bilirubin-bisglucuronoside → 2 Glucuronate + D-Urobilinogen  (cytosol)

341. Undecaprenyl-diphospho-N-acetylmuramoyl-(N-acetylglucosamine)-, EC 6.3.1.2
   ATP + NH3 + Undecaprenyl-diphospho-N-acetylmuramoyl--N-acetylglucosamine-L-ala-D-glu-meso-2-6-diaminopimeloyl-D-ala-D-ala → ADP + Phosphate + H+ + Undecaprenyl-diphospho-N-acetylmuramoyl-(N-acetylglucosamine)-L-alanyl-D-glutaminyl-meso-2,6-diaminopimeloyl-D-alanyl-D-alanine  (cytosol)

342. Gal-beta1->3GalNAc-beta1->4Gal-beta1->4Glc-beta1->1'Cer, EC 3.2.1.23
   H2O + GA1 → Galactose + GA2  (cytosol)

343. beta-D-Galactosyl-1,4-beta-D-glucosylceramide, EC 3.2.1.52
   H2O + GA2 → N-Acetyl-D-chondrosamine + LacCer  (cytosol)

344. Acylneuraminyl hydrolase, EC 3.2.1.18
   H2O + GQ1 → Neu5Ac + GT1b  (cytosol)

345. rxn03467, EC 3.2.1.18
   H2O + GT1b → Neu5Ac + GD1b  (cytosol)

346. rxn03548, EC 1.1.1.1
   trans-3-Chloro-2-propene-1-ol → 2 H+ + 3-Chloroallyl aldehyde  (cytosol)

347. ADPglucose:sn-glycerol-3-phosphate 2-beta-D-glucosyltransferase, EC 1.2.1.3
   H2O + 3-Chloroallyl aldehyde → 3 H+ + cis-3-Chloroacrylic acid  (cytosol)

348. rxn03549, EC 1.1.1.1
   cis-3-Chloro-2-propene-1-ol → 2 H+ + 3-Chloroallyl aldehyde  (cytosol)

349. trans-hexaprenyltranstransferase, EC 2.5.1.30
   Isopentenyldiphosphate + all-trans-Hexaprenyl diphosphate → PPi + all-trans-Heptaprenyl diphosphate  (cytosol)

350. rxn12008, EC 2.5.1.-
   Isopentenyldiphosphate + all-trans-Heptaprenyl diphosphate → PPi + Farnesylfarnesylgeraniol  (cytosol)

351. (E)-octaprenyl-diphosphate:isopentenyl-diphosphate, EC 2.5.1.11
   Isopentenyldiphosphate + Farnesylfarnesylgeraniol → PPi + Solanesyl diphosphate  (cytosol)

352. (E)-nonaprenyl-diphosphate:isopentenyl-diphosphatenonaprenyltranstransferase, EC 2.5.1.-
   Isopentenyldiphosphate + Solanesyl diphosphate → PPi + all trans Decaprenyl diphosphate  (cytosol)

353. di-trans,poly-cis-decaprenyl-diphosphate:isopentenyl-diphosphate, EC 2.5.1.31
   Isopentenyldiphosphate + all trans Decaprenyl diphosphate → PPi + Bactoprenyl diphosphate  (cytosol)

354. murein polymerizing transglycosylase 2 (three linked units)
   Undecaprenyl-diphospho-N-acetylmuramoyl--N-acetylglucosamine-L-ala-D-glu-meso-2-6-diaminopimeloyl-D-ala-D-ala + two linked disacharide pentapeptide murein units (uncrosslinked, middle of chain) ⇌ Bactoprenyl diphosphate + three linked disacharide pentapeptide murein units (uncrosslinked, middle of chain)  (cytosol)

355. murein crosslinking transpeptidase 1A:(A2pm->D-ala) (periplasm)
   three linked disacharide pentapeptide murein units (uncrosslinked, middle of chain) ⇌ 2 D-Alanine + three disacharide linked murein units (pentapeptide crosslinked tetrapeptide (A2pm->D-ala) tetrapeptide corsslinked tetrapeptide (A2pm->D-ala)) (middle of chain)  (cytosol)

356. murein D,D-carboxypeptidase (murein5px4p) (periplasm), EC 3.4.16.4
   H2O + two disacharide linked murein units, pentapeptide crosslinked tetrapeptide (A2pm->D-ala) (middle of chain) ⇌ D-Alanine + two disacharide linked murein units, tetrapeptide corsslinked tetrapeptide (A2pm->D-ala) (middle of chain)  (cytosol)

357. murein D,D-carboxypeptidase (murein5px4px4p) (periplasm), EC 3.4.16.4
   H2O + three disacharide linked murein units (pentapeptide crosslinked tetrapeptide (A2pm->D-ala) tetrapeptide corsslinked tetrapeptide (A2pm->D-ala)) (middle of chain) ⇌ D-Alanine + three disacharide linked murein units (tetrapeptide crosslinked tetrapeptide (A2pm->D-ala) & tetrapeptide corsslinked tetrapeptide (A2pm->D-ala)) (middle of chain)  (cytosol)

358. murein D,D-carboxypeptidase (murein5p5p) (periplasm), EC 3.4.16.4
   H2O + two linked disacharide pentapeptide murein units (uncrosslinked, middle of chain) ⇌ D-Alanine + two linked disacharide pentapeptide and tetrapeptide murein units (uncrosslinked, middle of chain)  (cytosol)

359. murein D,D-carboxypeptidase (murein5p4p) (periplasm), EC 3.4.16.4
   H2O + two linked disacharide pentapeptide and tetrapeptide murein units (uncrosslinked, middle of chain) ⇌ D-Alanine + two linked disacharide tetrapeptide murein units (uncrosslinked, middle of chain)  (cytosol)

360. murein D,D-carboxypeptidase (murein5p3p) (periplasm), EC 3.4.16.4
   H2O + two linked disacharide pentapeptide and tripeptide murein units (uncrosslinked, middle of chain) ⇌ D-Alanine + two linked disacharide tetrapeptide and tripeptide murein units (uncrosslinked, middle of chain)  (cytosol)

361. murein L,D-carboxypeptidase (murein4p4p) (periplasm), EC 3.4.17.13
   H2O + two linked disacharide tetrapeptide murein units (uncrosslinked, middle of chain) ⇌ D-Alanine + two linked disacharide tetrapeptide and tripeptide murein units (uncrosslinked, middle of chain)  (cytosol)

362. murein L,D-carboxypeptidase (murein4p3p) (periplasm), EC 3.4.17.13
   H2O + two linked disacharide tetrapeptide and tripeptide murein units (uncrosslinked, middle of chain) ⇌ D-Alanine + two linked disacharide tripeptide murein units (uncrosslinked, middle of chain)  (cytosol)

363. D-alanine-poly(phosphoribitol) ligase, EC 6.1.1.13
   45 ATP + 45 D-Alanine + Prenol-45n teichoic acid → 45 PPi + 45 AMP + Prenol-45n teichoic acid-alanine substituted  (cytosol)

364. Teichoic acid (D-alanine substituted) export, EC 3.6.3.40
   Prenol-45n teichoic acid-alanine substituted + Peptidoglycan polymer (n-1 subunits) → Undecaprenylphosphate + glycerol teichoic acid (n=45), linked, D-ala substituted  (cytosol)

365. murein D,D-endopeptidase (murein5px4p) (periplasm)
   H2O + two disacharide linked murein units, pentapeptide crosslinked tetrapeptide (A2pm->D-ala) (middle of chain) ⇌ two linked disacharide pentapeptide and tetrapeptide murein units (uncrosslinked, middle of chain)  (cytosol)

366. nitric oxide, NAD(P)H2:oxygen oxidoreductase, EC 1.14.12.17
   NADH + 2 O2 + 2 NO → NAD + H+ + 2 Nitrate  (cytosol)

367. nitric oxide, NADPH2:oxygen oxidoreductase, EC 1.14.12.17
   NADPH + 2 O2 + 2 NO → NADP + H+ + 2 Nitrate  (cytosol)

368. L-serine:NADP+ 3-oxidoreductase, EC 1.1.1.276
   NADPH + H+ + 2-Aminomalonate semialdehyde → NADP + L-Serine  (cytosol)

369. 2,3-Dihydroxybenzoate:L-serine ligase, EC 6.3.2.14
   ATP + L-Serine + 2,3-Dihydroxybenzoate → ADP + Phosphate + H+ + 2,3-Dihydroxy-N-benzoyl-L-serine  (cytosol)

370. 2,3-Dihydroxybenzoate:L-serine ligase, EC 6.3.2.14
   ATP + L-Serine + 2,3-Dihydroxybenzoate → PPi + AMP + 2,3-Dihydroxy-N-benzoyl-L-serine  (cytosol)

371. Phosphatidylserine syntase (Ecoli), EC 2.7.8.8
   L-Serine + CDP-diacylglycerol → CMP + phosphatidylserine (Ecoli)  (cytosol)

372. Phosphatidylserine decarboxylase (Ecoli), EC 4.1.1.65
   H+ + phosphatidylserine (Ecoli) → CO2 + Phosphatidylethanolamine (Ecoli)  (cytosol)

373. ferreirin:NADP+ oxidoreductase, EC 1.3.1.45
   NADPH + H+ + Dehydroferreirin ⇌ NADP + Ferreirin  (cytosol)

374. rxn04866, EC 1.1.1.271
   NADPH + H+ + GDP-4-keto-6-L-deoxygalactose → NADP + GDP-L-fucose  (cytosol)

375. GDP-L-fucose:beta-D-galactosyl-N-acetyl-D-glucosaminyl-R, EC 2.4.1.65
   GDP-L-fucose + 1,3-beta-D-Galactosyl-N-acetyl-D-glucosaminyl-R ⇌ GDP + 1,3-beta-D-Galactosyl-(alpha-1,4-L-fucosyl)-N-acetyl-D-glucosaminyl- R  (cytosol)

376. GDP-L-fucose:1,4-beta-D-galactosyl-N-acetyl-D-glucosaminyl-R, EC 2.4.1.152
   GDP-L-fucose + 1,4-beta-Galactosyl-N-acetyl-D-glucosaminyl-R ⇌ GDP + 1,4-beta-D-Galactosyl-(alpha-1,3-L-fucosyl)-N-acetyl-D-glucosaminyl- R  (cytosol)

377. GDP-L-fucose:beta-D-galactosyl-R 2-fucosyltransferase, EC 2.4.1.69
   GDP-L-fucose + beta-D-Galactosyl-R ⇌ GDP + alpha-L-Fucosyl-1,2-beta-D-galactosyl-R  (cytosol)